One subsystem of 1261067.4 (emmamglass/Gardnerella_Pangenome), a genome-scale metabolic model of Gardnerella vaginalis JCP8151A: 19 reactions and 22 genes.
The model file names no subsystems; reactions are grouped by the subsystem or pathway that their identifiers have in BiGG, VMH, KEGG or MetaCyc, so a group may be only a fragment of its pathway.
Gene identifiers with a prefix, such as gvg:HMPREF0421_20153, appear to be sequence matches in KEGG and can belong to other species.

reaction | equation | compartment | EC | gene rule | PMID
L-Tryptophan -tRNA(Trp) ligase (AMP-forming) | L-Tryptophan + tRNA(Trp) + ATP ⇌ L-Tryptophanyl-tRNA(Trp) + PPi + AMP + H+ | cytosol | 6.1.1.2 | gvg:HMPREF0421_20153 | -
Histidyl-tRNA synthetase | L-Histidine + tRNA(His) + ATP ⇌ L-Histidyl-tRNA(His) + PPi + AMP + H+ | cytosol | 6.1.1.21 | gvg:HMPREF0421_20833 | -
L-Leucine:tRNA(Leu) ligase (AMP-forming) | L-Leucine + tRNA(Leu) + ATP ⇌ L-Leucyl-tRNA + PPi + AMP + H+ | cytosol | 6.1.1.4 | gvg:HMPREF0421_20733 | -
L-Lysine:tRNALys ligase (AMP-forming) | L-Lysine + tRNA(Lys) + ATP ⇌ L-Lysyl-tRNA + PPi + AMP | cytosol | 6.1.1.6 | roa:Pd630_LPD00070 or gvg:HMPREF0421_20537 | -
L-Threonine:tRNA(Thr) ligase (AMP-forming) | L-Threonine + tRNA(Thr) + ATP ⇌ L-Threonyl-tRNA(Thr) + PPi + AMP + 2 H+ | cytosol | 6.1.1.3 | gvg:HMPREF0421_20690 | -
Arginyl-tRNA synthetase | L-Arginine + tRNA(Arg) + ATP ⇌ L-Arginyl-tRNA + PPi + AMP + H+ | cytosol | 6.1.1.19 | gvh:HMPREF9231_0203 | -
L-Tyrosine:tRNA(Tyr) ligase (AMP-forming) | tRNA(Tyr) + ATP + L-Tyrosine ⇌ L-Tyrosyl-tRNA(Tyr) + PPi + AMP + H+ | cytosol | 6.1.1.1 | gvh:HMPREF9231_0961 | -
L-Valine:tRNAVal ligase (AMP-forming) | tRNA(Val) + ATP + L-Valine ⇌ L-Valyl-tRNA(Val) + PPi + AMP + H+ | cytosol | 6.1.1.9 | gvh:HMPREF9231_0202 | -
L-Serine:tRNA(Ser) ligase (AMP-forming) | tRNA(Ser) + ATP + L-Serine ⇌ L-Seryl-tRNA(Ser) + PPi + AMP + 2 H+ | cytosol | 6.1.1.11 | gvg:HMPREF0421_20415 | -
L-Phenylalanine:tRNA(Ala) ligase (AMP-forming) | tRNA(Phe) + ATP + L-Phenylalanine ⇌ L-Phenylalanyl-tRNA(Phe) + PPi + AMP + H+ | cytosol | 6.1.1.20 | gvh:HMPREF9231_0965 or gvg:HMPREF0421_20584 | -
Glycine:tRNA(Gly) ligase (AMP-forming) | tRNA(Gly) + ATP + Glycine ⇌ Glycyl-tRNA(Gly) + PPi + AMP + H+ | cytosol | 6.1.1.14 | gvg:HMPREF0421_20511 | -
L-Proline:tRNA(Pro) ligase (AMP-forming) | tRNA(Pro) + ATP + L-Proline ⇌ L-Prolyl-tRNA(Pro) + PPi + AMP + 2 H+ | cytosol | 6.1.1.15 | gvh:HMPREF9231_0633 | -
L-Methionine:tRNAMet ligase (AMP-forming) | tRNA(Met) + ATP + L-Methionine ⇌ PPi + AMP + H+ + L-Methionyl-tRNA | cytosol | 6.1.1.10 | gvg:HMPREF0421_20283 | -
Isoleucyl-tRNA synthetase | tRNA(Ile) + ATP + L-Isoleucine ⇌ L-Isoleucyl-tRNA(Ile) + PPi + AMP + H+ | cytosol | 6.1.1.5 | gvh:HMPREF9231_1070 | -
Aspartyl-tRNA synthetase | tRNA(Asp) + ATP + L-Aspartate ⇌ L-Aspartyl-tRNA(Asp) + PPi + AMP + H+ | cytosol | 6.1.1.12, 6.1.1.23 | puv:PUV_24770 or gvg:HMPREF0421_20832 | -
L-Aspartate:tRNAAsp ligase (AMP-forming) | tRNA(Asn) + ATP + L-Aspartate ⇌ Asp-tRNA(Asn) + PPi + AMP | cytosol | 6.1.1.23 | puv:PUV_24770 | -
Asp-tRNA(Asn):L-glutamine amido-ligase (ADP-forming) | Asn-tRNA(Asn) + ADP + Phosphate + L-Glutamate + 2 H+ ⇌ Asp-tRNA(Asn) + H2O + ATP + L-Glutamine | cytosol | 6.3.5.6 | gvg:HMPREF0421_20063 or gvg:HMPREF0421_20064 or gvg:HMPREF0421_20065 | -
Glu-Trna(Gln):L-Glutamine Amido-Ligase(Adp-Forming) | Glu-tRNA(Gln) + H2O + ATP + L-Glutamine ⇌ Gln-tRNA(Gln) + ADP + Phosphate + L-Glutamate + H+ | cytosol | 6.3.5.7 | gvg:HMPREF0421_20063 or gvg:HMPREF0421_20064 or gvg:HMPREF0421_20065 | -
L-Cysteine:tRNA(Cys) ligase (AMP-forming) | tRNA(Cys) + ATP + L-Cysteine ⇌ L-Cysteinyl-tRNA(Cys) + PPi + AMP + H+ | cytosol | 6.1.1.16 | gvg:HMPREF0421_21138 | -

Subsystem: Aminoacyl-tRNA biosynthesis